One subsystem of AGORA2 Cronobacter sakazakii ES713, a genome-scale metabolic model of Cronobacter sakazakii ES713, version 2.01: 18 reactions and 18 genes.

1. acetyl-CoA C-acyltransferase (butanoyl-CoA) (r), EC 2.3.1.16
   Acetyl-CoA + Butanoyl-CoA ⇌ 3-Oxohexanoyl-CoA + Coenzyme A  (cytosol)
   Genes: (GS3_RS04910 or WP_004385505.1) or (GS3_RS09095 or WP_004385685.1 or GS3_RS04910)

2. acetyl-CoA C-acyltransferase (hexanoyl-CoA) (r), EC 2.3.1.16
   Acetyl-CoA + Hexanoyl-CoA (n-C6:0CoA) ⇌ 3-Oxooctanoyl-CoA + Coenzyme A  (cytosol)
   Genes: WP_004385505.1 or GS3_RS04910

3. acetyl-CoA C-acyltransferase (octanoyl-CoA) (r), EC 2.3.1.16
   Acetyl-CoA + Octanoyl-CoA (n-C8:0CoA) ⇌ 3-Oxodecanoyl-CoA + Coenzyme A  (cytosol)
   Genes: WP_004385505.1 or GS3_RS04910

4. acetyl-CoA C-acyltransferase (decanoyl-CoA) (r), EC 2.3.1.16
   Acetyl-CoA + Decanoyl-CoA (n-C10:0CoA) ⇌ 3-Oxododecanoyl-CoA + Coenzyme A  (cytosol)
   Genes: WP_004385505.1 or GS3_RS04910

5. acetyl-CoA C-acyltransferase (dodecanoyl-CoA) (r), EC 2.3.1.16
   Acetyl-CoA + Dodecanoyl-CoA (n-C12:0CoA) ⇌ 3-Oxotetradecanoyl-CoA + Coenzyme A  (cytosol)
   Genes: GS3_RS04910 or WP_004385505.1

6. acetyl-CoA C-acyltransferase (tetradecanoyl-CoA) (r), EC 2.3.1.16
   Acetyl-CoA + Tetradecanoyl-CoA (n-C14:0CoA) ⇌ 3-oxopalmitoyl-CoA(4-) + Coenzyme A  (cytosol)
   Genes: WP_004385505.1 or GS3_RS04910

7. O-Acylcarnitine acylhydrolase
   Water + O-Acylcarnitine ⇌ R total + L-Carnitine + proton  (cytosol)
   Genes: WP_004386734.1 or GS3_RS15490

8. Acylcoa Hydrolase, Cis, Cis-11, 14-Eicosadienoyl Coenzyme A
   cis,cis-11,14-eicosadienoyl-CoA + Water → Coenzyme A + Cis,Cis-11,14-Eicosadienoic Acid + proton  (cytosol)
   Genes: GS3_RS02910 or WP_012561110.1 or GS3_RS11785 or WP_004387459.1

9. (13Z,16Z)-Docosadi-13,16-enoyl-CoA hydrolase
   (13Z,16Z)-Docosadi-13,16-enoyl-CoA + Water ⇌ Coenzyme A + 13,16-Docosadienoic acid + 2 proton  (cytosol)
   Genes: WP_012561110.1 or GS3_RS11785 or WP_004387459.1 or GS3_RS02910

10. fatty-acyl-ACP hydrolase, EC 3.1.2.21
   Water + Octanoyl-ACP (n-C8:0ACP) → acyl carrier protein + proton + octanoate (n-C8:0)  (cytosol)
   Genes: GS3_RS02910 or GS3_RS11785 or WP_004387459.1 or WP_012561110.1

11. Acetyl Coenzyme A Acp Transacylase, EC 2.3.1.38
   acyl carrier protein + Acetyl-CoA ⇌ Acetyl-ACP + Coenzyme A  (cytosol)
   Genes: GS3_RS16890 and GS3_RS16910

12. fatty-acyl-ACP hydrolase
   Decanoyl-ACP (n-C10:0ACP) + Water ⇌ acyl carrier protein + caprate + proton  (cytosol)
   Genes: GS3_RS02910 or GS3_RS11785 or WP_004387459.1 or WP_012561110.1

13. Malonyl Coenzyme A-Acp Transacylase, EC 2.3.1.85
   acyl carrier protein + Malonyl-CoA ⇌ Coenzyme A + Malonyl-[acyl-carrier protein]  (cytosol)
   Genes: GS3_RS16895 or WP_004385194.1

14. (3S)-3-Hydroxyacyl-CoA:NAD+ oxidoreductase
   (S)-3-Hydroxyacyl-CoA + Nicotinamide adenine dinucleotide ⇌ 3-Oxoacyl-CoA + proton + Nicotinamide adenine dinucleotide - reduced  (cytosol)
   Genes: GS3_RS02235 or WP_071602609.1

15. Palmitoyl Coenzyme A Hydrolase, EC 3.1.2.2
   clupanodonyl CoA + Water → clupanodonic acid + Coenzyme A + proton  (cytosol)
   Genes: GS3_RS02910 or GS3_RS11785 or WP_004387459.1 or WP_012561110.1

16. Palmitoyl Coenzyme A Hydrolase, EC 3.1.2.2
   11Z,14Z,17Z-Eicosatrienoyl Coenzyme A + Water → 11,14,17-Eicosatrienoic acid + Coenzyme A + proton  (cytosol)
   Genes: WP_012561110.1 or WP_004387459.1 or GS3_RS11785 or GS3_RS02910

17. Palmitoyl Coenzyme A Hydrolase, EC 3.1.2.2
   adrenyl coenzyme A + Water → adrenic acid + Coenzyme A + proton  (cytosol)
   Genes: WP_012561110.1 or WP_004387459.1 or GS3_RS11785 or GS3_RS02910

18. Palmitoyl-CoA:retinol O-acyltransferase
   O2 + Palmitoyl-CoA (n-C16:0CoA) + All-trans-Retinol → Retinyl Palmitate + Coenzyme A + Water  (cytosol)
   Genes: GS3_RS02425 or pta

Subsystem: Fatty acid oxidation